Lactococcus lactis subsp. lactis Il1403 (ModelSEED/ProjectNotebooks): Glycine, serine and threonine metabolism
Organism: Lactococcus lactis subsp. lactis Il1403
14 reactions and 13 genes.
The model file names no subsystems; reactions are grouped by the subsystem or pathway that their identifiers have in BiGG, VMH, KEGG or MetaCyc, so a group may be only a fragment of its pathway.

1. 3-Phosphoserine:2-oxoglutarate aminotransferase, EC 2.6.1.52
   2-Oxoglutarate + phosphoserine <-> L-Glutamate + 3-Phosphonooxypyruvate  (cytosol)
   Genes: peg_618

2. 3-Phospho-D-glycerate:NAD+ 2-oxidoreductase, EC 1.1.1.95
   NAD + 3-Phosphoglycerate <-> H+ + 3-Phosphonooxypyruvate + NADH  (cytosol)
   Genes: peg_619

3. L-O-Phosphoserine phosphohydrolase, EC 3.1.3.3
   H2O + phosphoserine <-> L-Serine + H+ + Phosphate  (cytosol)
   Genes: peg_620

4. 5,10-Methylenetetrahydrofolate:glycine hydroxymethyltransferase, EC 2.1.2.1
   H2O + Glycine + 5-10-Methylenetetrahydrofolate <-> L-Serine + Tetrahydrofolate  (cytosol)
   Genes: peg_616

5. L-Serine hydro-lyase (adding indoleglycerol-phosphate), EC 4.2.1.20
   L-Serine + Indoleglycerol phosphate <-> L-Tryptophan + H2O + Glyceraldehyde3-phosphate  (cytosol)
   Genes: peg_1503

6. L-serine ammonia-lyase, EC 4.2.1.13, 4.3.1.17, 4.3.1.19
   L-Serine -> Pyruvate + NH3  (cytosol)
   Genes: peg_850 or peg_851

7. ATP:L-homoserine O-phosphotransferase, EC 2.7.1.39
   ATP + L-Homoserine <-> ADP + O-Phospho-L-homoserine  (cytosol)
   Genes: peg_1194

8. O-Phospho-L-homoserine phospho-lyase (adding water), EC 4.2.3.1, 4.2.99.2
   H2O + O-Phospho-L-homoserine <-> L-Threonine + H+ + Phosphate  (cytosol)
   Genes: peg_2158

9. L-threonine ammonia-lyase, EC 4.3.1.19
   L-Threonine -> 2-Oxobutyrate + NH3  (cytosol)
   Genes: peg_1262

10. L-Threonine acetaldehyde-lyase, EC 4.1.2.5
   L-Threonine <-> Glycine + Acetaldehyde  (cytosol)

11. L-Homoserine:NADP+ oxidoreductase, EC 1.1.1.3
   NADP + L-Homoserine <-> NADPH + L-Aspartate4-semialdehyde + H+  (cytosol)
   Genes: peg_1193

12. L-Aspartate-4-semialdehyde:NADP+ oxidoreductase (phosphorylating), EC 1.2.1.11
   L-Aspartate4-semialdehyde + NADP + Phosphate <-> NADPH + 4-Phospho-L-aspartate  (cytosol)
   Genes: peg_1664

13. ATP:L-aspartate 4-phosphotransferase, EC 2.7.2.4
   L-Aspartate + H+ + ATP -> 4-Phospho-L-aspartate + ADP  (cytosol)
   Genes: peg_759

14. L-Cystathionine Lysteine-lyase (deaminating), EC 4.4.1.1
   H2O + Cystathionine -> 2-Oxobutyrate + NH3 + L-Cysteine  (cytosol)

Genes: peg_618, peg_1262, peg_1664, peg_620, peg_616, peg_1194, peg_1193, peg_759, peg_1503, peg_850, peg_851, peg_619, peg_2158